One subsystem of AGORA2 Staphylococcus aureus subsp aureus 21200, a genome-scale metabolic model of Staphylococcus aureus subsp aureus 21200, version 2.01: 9 reactions and 9 genes.

- Adenylyl-[ThiS protein] + S-sulfanylcysteine-[IscS protein] + NADPH ⇌ AMP + HS-[IscS protein] + NADP+ + Thiocarboxy-[ThiS protein] in the cytosol. tRNA uracil 4-sulfurtransferase, encoded by 904730.3.565_21.peg.
- ATP + L-cysteine + 1-deoxy-D-xylulose 5-phosphate + L-tyrosine → 4-Hydroxy-benzyl alcohol + 4-Methyl-5-(2-phosphoethyl)-thiazole + L-alanine + AMP + CO2 + H2O + H+ + Diphosphate in the cytosol. thiazole phosphate synthesis, encoded by unknown genes and SA21200_RS06335. MetaNetX MNXR69971.
- 2-Methyl-4-amino-5-hydroxymethylpyrimidine diphosphate + 4-Methyl-5-(2-phosphoethyl)-thiazole + H+ → Diphosphate + Thiamin monophosphate in the cytosol. thiamine-phosphate diphosphorylase (EC 2.5.1.3), encoded by SA21200_RS13140. MetaNetX MNXR55960.
- 2-Methyl-4-amino-5-hydroxymethylpyrimidine diphosphate + 4-Methyl-5-[2-(phosphonooxy)ethyl]-1,3-thiazole-2-carboxylate + 2 H+ ⇌ CO2 + Diphosphate + Thiamin monophosphate in the cytosol. Thiamine-phosphate diphosphorylase, encoded by 904730.3.1857_5.peg.
- ATP + Thiamin → AMP + H+ + Thiamine diphosphate in the cytosol. Thiamin Pyrophosphokinase (Ec 2.7.6.2), encoded by SA21200_RS14415. KEGG R00619; MetaNetX MNXR104886.
- H2O + Thiamin → 4-Amino-5-hydroxymethyl-2-methylpyrimidine + 4-Methyl-5-(2-hydroxyethyl)-thiazole + H+ in the cytosol. thiaminase (EC 3.5.99.2), encoded by SA21200_RS13155. MetaNetX MNXR5106.
- 4-Amino-5-hydroxymethyl-2-methylpyrimidine + ATP → 4-Amino-2-methyl-5-phosphomethylpyrimidine + ADP + H+ in the cytosol. hydroxymethylpyrimidine kinase (ATP) (EC 2.7.1.49), encoded by SA21200_RS13150. MetaNetX MNXR2985.
- 4-Amino-2-methyl-5-phosphomethylpyrimidine + ATP → 2-Methyl-4-amino-5-hydroxymethylpyrimidine diphosphate + ADP in the cytosol. phosphomethylpyrimidine kinase (EC 2.7.4.7), encoded by 904730.3.1859_18.peg. MetaNetX MNXR69768.
- 4-Methyl-5-(2-hydroxyethyl)-thiazole + ATP → 4-Methyl-5-(2-phosphoethyl)-thiazole + ADP + H+ in the cytosol. hydroxyethylthiazole kinase (EC 2.7.1.50), encoded by SA21200_RS13145. MetaNetX MNXR2946.

Subsystem: Thiamine metabolism